Glycine, serine and threonine metabolism in Bradyrhizobium elkanii WSM2783
Subsystem of EMBL GEMs Bradyrhizobium elkanii WSM2783, a genome-scale metabolic model of Bradyrhizobium elkanii WSM2783. It holds 4 reactions and 4 genes.
The model file names no subsystems; reactions are grouped by the subsystem or pathway that their identifiers have in BiGG, VMH, KEGG or MetaCyc, so a group may be only a fragment of its pathway.

1. Betaine-aldehyde dehydrogenase (BETALDHx), EC 1.2.1.8
   Betaine aldehyde + H2O + Nicotinamide adenine dinucleotide → Glycine betaine + 2 H+ + Nicotinamide adenine dinucleotide - reduced  (cytosol)
   Genes: WP_051397062.1

2. L-cysteine (CYS), EC 4.2.1.22
   Hydrogen sulfide + L-Serine → L-Cysteine + H2O  (cytosol)
   Genes: WP_028163097.1

3. Glycine-cleavage complex (GCCa), EC 1.4.4.2
   Glycine + H+ + Lipoylprotein → CO2 + S Aminomethyldihydrolipoylprotein  (cytosol)
   Genes: WP_028163507.1

4. SER AL (SER_AL), EC 4.3.1.19
   L-Serine → H+ + Pyruvate + Ammonia  (cytosol)
   Genes: WP_028161803.1

Genes: WP_051397062.1, WP_028163097.1, WP_028163507.1, WP_028161803.1